# Cardiolipin Biosynthesis CL(i-13:0/i-18:0/i-16:0/i-16:0) (SMP0059039, PW059975)

Organism: Homo sapiens
Category: Disease

## Summary
Cardiolipin (CL) is an important component of the inner mitochondrial membrane where it constitutes about 20% of the total lipid composition. It is essential for the optimal function of numerous enzymes that are involved in mitochondrial energy metabolism. (Wikipedia) Cardiolipin biosynthesis occurs mainly in the mitochondria, but there also exists an alternative synthesis route for CDP-diacylglycerol that takes place in the endoplasmic reticulum. This second route may supplement this pathway. All membrane-localized enzymes are coloured dark green in the image. First, dihydroxyacetone phosphate (or glycerone phosphate) from glycolysis is used by the cytosolic enzyme glycerol-3-phosphate dehydrogenase [NAD(+)] to synthesize sn-glycerol 3-phosphate. Second, the mitochondrial outer membrane enzyme glycerol-3-phosphate acyltransferase esterifies an acyl-group to the sn-1 position of sn-glycerol 3-phosphate to form 1-acyl-sn-glycerol 3-phosphate (lysophosphatidic acid or LPA). Third, the enzyme 1-acyl-sn-glycerol-3-phosphate acyltransferase converts LPA into phosphatidic acid (PA or 1,2-diacyl-sn-glycerol 3-phosphate) by esterifying an acyl-group to the sn-2 position of the glycerol backbone. PA is then transferred to the inner mitochondrial membrane to continue cardiolipin synthesis. Fourth, magnesium-dependent phosphatidate cytidylyltransferase catalyzes the conversion of PA into CDP-diacylglycerol. Fifth, CDP-diacylglycerol--glycerol-3-phosphate 3-phosphatidyltransferase synthesizes phosphatidylglycerophosphate (PGP). Sixth, phosphatidylglycerophosphatase and protein-tyrosine phosphatase dephosphorylates PGP to form phosphatidylglycerol (PG). Last, cardiolipin synthase catalyzes the synthesis of cardiolipin by transferring a phosphatidyl group from a second CDP-diacylglycerol to PG. It requires a divalent metal cation cofactor. Newly synthesized cardiolipins undergo remodeling, a process carried out by the enzyme tafazzin. A mutated tafazzin gene disrupts this post-synthetic remodeling and causes Barth syndrome (BTHS), an X-linked human disease (PMID: 16973164). BTHS patients seem to lack acyl specificity and consequently, many potential cardiolipin species can exist (PMID: 16226238).

## Proteins
Phosphatidate cytidylyltransferase 2 (CDS2, O95674); Cardiolipin synthase (CRLS1, Q9UJA2); CDP-diacylglycerol--glycerol-3-phosphate 3-phosphatidyltransferase, mitochondrial (PGS1, Q32NB8); Glycerol-3-phosphate acyltransferase 1, mitochondrial (GPAM, Q9HCL2); Glycerol-3-phosphate dehydrogenase [NAD(+)], cytoplasmic (GPD1, P21695); Phosphatidylglycerophosphatase and protein-tyrosine phosphatase 1 (PTPMT1, Q8WUK0); 1-acyl-sn-glycerol-3-phosphate acyltransferase epsilon (AGPAT5, Q9NUQ2)

## Metabolites
CDP-DG(i-13:0/i-18:0); CDP-DG(i-16:0/i-16:0); CL(i-13:0/i-18:0/i-16:0/i-16:0); Coenzyme A; Cytidine monophosphate; Cytidine triphosphate; Dihydroxyacetone phosphate; Glycerol 3-phosphate; Hydrogen Ion; Isooctadecanoyl-CoA; Isotridecanoyl-CoA; LPA(i-13:0/0:0); NAD; NADH; PA(i-13:0/i-18:0); PG(i-13:0/i-18:0); PGP(i-13:0/i-18:0); Phosphate; Pyrophosphate; Water

## Steps
1. NADH + Dihydroxyacetone phosphate + Hydrogen Ion => NAD + Glycerol 3-phosphate; catalysed by Glycerol-3-phosphate dehydrogenase [NAD(+)], cytoplasmic (GPD1)
2. Isotridecanoyl-CoA + Glycerol 3-phosphate => Coenzyme A + LPA(i-13:0/0:0); catalysed by Glycerol-3-phosphate acyltransferase 1, mitochondrial (GPAM)
3. LPA(i-13:0/0:0) + Isooctadecanoyl-CoA => Coenzyme A + PA(i-13:0/i-18:0); catalysed by 1-acyl-sn-glycerol-3-phosphate acyltransferase epsilon (AGPAT5)
4. Cytidine triphosphate + PA(i-13:0/i-18:0) => CDP-DG(i-13:0/i-18:0) + Pyrophosphate; catalysed by Phosphatidate cytidylyltransferase 2 (CDS2); EC 2.7.7.41
5. CDP-DG(i-13:0/i-18:0) + Glycerol 3-phosphate => Cytidine monophosphate + PGP(i-13:0/i-18:0); catalysed by CDP-diacylglycerol--glycerol-3-phosphate 3-phosphatidyltransferase, mitochondrial (PGS1); EC 2.7.8.5
6. PGP(i-13:0/i-18:0) + Water => PG(i-13:0/i-18:0) + Phosphate; catalysed by Phosphatidylglycerophosphatase and protein-tyrosine phosphatase 1 (PTPMT1)
7. PG(i-13:0/i-18:0) + CDP-DG(i-16:0/i-16:0) => Cytidine monophosphate + CL(i-13:0/i-18:0/i-16:0/i-16:0); catalysed by Cardiolipin synthase (CRLS1)

## Linked pathways
Glycolysis via Dihydroxyacetone phosphate

## References
PMID 16678169, PMID 21173190, PMID 22409430, PMID 18238778, PMID 16460752, PMID 24549054, PMID 7772607, PMID 14702039, PMID 17974005